Oxidative Phosphorylation in an organism or community that the file does not name
Subsystem of iEcan (maureencarey/paradigm), a genome-scale metabolic model of an organism or community that the file does not name. It holds 12 reactions.
The model file names no subsystems; reactions are grouped by the subsystem or pathway that their identifiers have in BiGG, VMH, KEGG or MetaCyc, so a group may be only a fragment of its pathway.

1. Thioredoxin reductase (NADPH), EC 1.8.1.9, 1.6.4.5
   H+ + NADPH + Oxidized thioredoxin -> NADP+ + Reduced thioredoxin  (cytoplasm)

2. Glycerol-3-phosphate dehydrogenase (menaquinone-8)
   Glycerol 3-phosphate + Menaquinone 8 -> Dihydroxyacetone phosphate + Menaquinol 8  (cytoplasm)

3. Glycerol-3-phosphate dehydrogenase (ubiquinone-8)
   Glycerol 3-phosphate + Ubiquinone-8 -> Dihydroxyacetone phosphate + Ubiquinol-8  (cytoplasm)

4. Calcium transport via ABC system, EC 3.6.3.8
   ATP [cytoplasm] + Calcium [extracellular] + H2O [cytoplasm] -> ADP [cytoplasm] + Calcium [cytoplasm] + H+ [cytoplasm] + Phosphate [cytoplasm]

5. Glycerol-3-phosphate dehydrogenase (demethylmenaquinone-8), EC 1.1.99.5
   2-Demethylmenaquinone 8 + Glycerol 3-phosphate -> 2-Demethylmenaquinol 8 + Dihydroxyacetone phosphate  (cytoplasm)

6. ATP synthase (four protons for one ATP), EC 3.6.3.14
   ADP [cytoplasm] + 4 H+ [extracellular] + Phosphate [cytoplasm] -> ATP [cytoplasm] + H2O [cytoplasm] + 3 H+ [cytoplasm]

7. Inorganic diphosphatase, EC 3.6.1.1
   H2O + Diphosphate -> 2 Phosphate  (cytoplasm)

8. Inorganic pyrophosphatase, EC 3.6.1.1
   H2O + Diphosphate -> 2 Phosphate  (cytoplasm)

9. ATP synthase (four protons for one ATP), EC 3.6.3.14
   ADP [mitochondrion] + 4 H+ [cytoplasm] + Phosphate [mitochondrion] -> ATP [mitochondrion] + H2O [mitochondrion] + 3 H+ [mitochondrion]

10. Sn-Glycerol-3-Phosphate: (Acceptor) 2-Oxidoreductase
   Glycerol 3-phosphate [cytoplasm] + Ubiquinone-10 [mitochondrion] -> Dihydroxyacetone phosphate [cytoplasm] + Ubiquinol-10 [mitochondrion]

11. Ubiquinol-6 cytochrome c reductase, Complex III
   2 Ferricytochrome c [mitochondrion] + 2 H+ [mitochondrion] + Ubiquinol-10 [mitochondrion] -> 2 Ferrocytochrome C [mitochondrion] + 4 H+ [cytoplasm] + Ubiquinone-10 [mitochondrion]

12. Cytochromecoxidase,mitochondrialComplexIV, EC 1.9.3.1
   4 Ferrocytochrome C [mitochondrion] + 8 H+ [mitochondrion] + O2 [mitochondrion] -> 4 Ferricytochrome c [mitochondrion] + 2 H2O [mitochondrion] + 4 H+ [cytoplasm]